AGORA2 Salmonella enterica subsp enterica serovar Enteritidis str CHS44: genome-scale metabolic model of Salmonella enterica subsp enterica serovar Enteritidis str CHS44 (version 2.01)
AGORA2 reconstructs the metabolism of human-associated microbes: drafts from KBase/ModelSEED refined with the DEMETER pipeline (Heinken et al. 2023, PMID 36658342).

The model has 2336 reactions, 2113 metabolites and 1448 genes. Metabolites by compartment: cytosol 1713, extracellular space 200, periplasm 200.

Subsystems (reactions, genes):
- Transport, periplasmatic: 419, 0
- Exchange/demand reaction: 218, 110
- Glycerophospholipid metabolism: 203, 68
- Fatty acid synthesis: 131, 11
- Nucleotide interconversion: 85, 68
- Arginine and proline metabolism: 46, 72
- Xenobiotics metabolism: 44, 39
- Glycolysis/gluconeogenesis: 38, 62
- Cell wall biosynthesis: 38, 40
- Vitamin B12 metabolism: 36, 30
- Valine, leucine, and isoleucine metabolism: 34, 41
- Pyruvate metabolism: 34, 66
- Reactions with no subsystem: 34, 22
- Pentose phosphate pathway: 32, 54
- Pentose and glucuronate interconversions: 31, 56
- Lipopolysaccharide biosynthesis: 30, 33
- Methionine and cysteine metabolism: 29, 37
- Folate metabolism: 28, 31
- Fructose and mannose metabolism: 28, 58
- Starch and sucrose metabolism: 24, 27
- Tyrosine metabolism: 23, 34
- Ubiquinone and other terpenoid-quinone biosynthesis: 23, 19
- Citric acid cycle: 23, 38
- Pyrimidine synthesis: 23, 22
- Lysine metabolism: 22, 25
- Flavonoid, isoflavonoid, and polyphenol metabolism: 22, 21
- Glycine, serine, alanine, and threonine metabolism: 21, 39
- Fatty acid oxidation: 21, 21
- Phenylalanine metabolism: 20, 32
- Biotin metabolism: 19, 13
- Aminosugar metabolism: 19, 32
- NAD metabolism: 19, 29
- Histidine metabolism: 19, 28
- Terpenoid backbone biosynthesis: 19, 18
- Peptide metabolism: 18, 9
- Purine catabolism: 17, 23
- Miscellaneous: 17, 32
- Propanoate metabolism: 16, 36
- Pyrimidine catabolism: 16, 20
- Tryptophan metabolism: 16, 28
- Vitamin B6 metabolism: 15, 20
- Vitamin B2 metabolism: 15, 16
- Glyoxylate and dicarboxylate metabolism: 14, 37
- Glutamate metabolism: 14, 20
- Thiamine metabolism: 14, 20
- CoA synthesis: 13, 12
- Glutathione metabolism: 13, 24
- Sulfur metabolism: 13, 21
- Purine synthesis: 13, 14
- Butanoate metabolism: 12, 12
- Alanine and aspartate metabolism: 12, 21
- Galactose metabolism: 12, 22
- Inositol phosphate metabolism: 12, 12
- Drug metabolism: 11, 2
- Beta-alanine metabolism: 9, 18
- Ascorbate and aldarate metabolism: 9, 16
- Aminobenzoate degradation: 9, 11
- Heme synthesis: 9, 11
- Urea cycle: 8, 20
- Sphingolipid metabolism: 8, 7
- Others: 8, 11
- N-glycan degradation: 7, 8
- Plant polysaccharide degradation: 6, 4
- Nucleotide sugar metabolism: 6, 16
- Unassigned: 6, 16
- Methane metabolism: 5, 5
- Cholesterol metabolism: 5, 7
- O-glycan degradation: 5, 4
- Nucleotide salvage pathway: 4, 6
- Phenylpropanoid biosynthesis: 4, 2
- Steroid metabolism: 4, 6
- Squalene and cholesterol synthesis: 4, 7
- Geraniol degradation: 4, 9
- Nitrogen metabolism: 4, 4
- Vitamin A metabolism: 4, 10
- Zeatin biosynthesis: 3, 3
- Fluorobenzoate degradation: 3, 1
- Tetrahydrobiopterin metabolism: 3, 2
- Primary amine metabolism: 3, 3
- Bile acid metabolism: 3, 2
- Fatty acid biosynthesis: 3, 2
- Taurine and hypotaurine metabolism: 3, 7
- Selenoamino acid metabolism: 3, 4
- ROS detoxification: 3, 10
- Toluene degradation: 2, 3
- Atrazine degradation: 2, 2
- Benzoate degradation: 2, 2
- Oxidative phosphorylation: 2, 4
- Biosynthesis of siderophore group nonribosomal peptides: 2, 3
- Nicotine degradation: 2, 2
- tRNA Charging: 2, 3
- Xylene degradation: 2, 1
- Histone phosphorylation: 2, 4
- Limonene and pinene degradation: 2, 3
- Naphthalene degradation: 2, 2
- CoA catabolism: 2, 3
- Carbon fixation pathways in prokaryotes: 1, 4
- alpha-Linolenic acid metabolism: 1, 1
- Glycine, serine and threonine metabolism: 1, 1
- Phosphonate and phosphinate metabolism: 1, 1
- Transport, extracellular: 1, 0
- C5-branched dibasic acid metabolism: 1, 2
- Inorganic ion metabolism: 1, 1
- Arachidonic acid metabolism: 1, 2
- Alkaloid synthesis: 1, 1
- Chloroalkane and chloroalkene degradation: 1, 1
- D-Arginine and D-ornithine metabolism: 1, 2
- Oxalate metabolism: 1, 1
- Cyanoamino acid metabolism: 1, 5
- Aminophosphonate metabolism: 1, 2
- Lipoate metabolism: 1, 2
- Phosphatidylinositol phosphate metabolism: 1, 1
- Carbon fixation in photosynthetic organisms: 1, 1
- Isoquinoline alkaloid biosynthesis: 1, 1
- Bile acid synthesis: 1, 6